Model Exported from COBRA Toolbox (SysBioChalmers/workshops): Exchange and demand reactions
Organism: Saccharomyces cerevisiae S288C
166 reactions.

Boundary reactions, extracellular, leaves the system: (1->3)-beta-D-glucan; (R)-carnitine; (R)-lactate; (R)-mevalonate; (R)-pantothenate; (R,R)-2,3-butanediol; (S)-3-methyl-2-oxopentanoate; (S)-lactate; (S)-malate; 1-(sn-glycero-3-phospho)-1D-myo-inositol; 1-acylglycerophosphocholine; 2'-deoxyadenosine; 2'-deoxyguanosine; 2'-deoxyinosine; 2'-deoxyuridine; 2-isopropylmalate; 2-methylbutanal; 2-methylbutanol; 2-methylbutyl acetate; 2-oxoglutarate; 2-phenylethanol; 3-methylbutanal; 4-aminobenzoate; 5-aminolevulinate; 5-formyltetrahydrofolic acid; 7,8-diaminononanoate; 8-amino-7-oxononanoate; 9H-xanthine; acetaldehyde; acetate; adenine; adenosine 3',5'-bismonophosphate; adenosine; allantoate; allantoin; trehalose; alpha-D-glucosamine 6-phosphate; bicarbonate; biotin; carbon dioxide; choline; citrate; cytidine; cytosine; D-arabinose; D-fructose; D-galactose; D-galacturonate; D-glucitol; D-mannose; D-ribose; D-xylose; decanoate; deoxycytidine; dTTP; episterol; ergosterol; ethanol; ethanolamine; ethyl acetate; fecosterol; FMN; folate; formate; fumarate; gamma-aminobutyrate; glutathione disulfide; glutathione; glycerol; L-glycine; glycolaldehyde; glyoxylate; guanine; guanosine; hexadecanal; hypoxanthine; indol-3-ylacetaldehyde; inosine; isoamyl acetate; isoamylol; isobutanol; isobutyl acetate; isobutyraldehyde; L-alanine; L-arabinitol; L-arabinose; L-arginine; L-asparagine; L-aspartate; L-cysteine; L-glucitol; L-glutamate; L-glutamine; L-histidine; L-homoserine; L-isoleucine; L-leucine; L-lysine; L-methionine; L-phenylalanine; L-proline; L-serine; L-sorbose; L-threonine; L-tryptophan; L-tyrosine; L-valine; lanosterol; laurate; maltose; myo-inositol; N,N'-diformyldityrosine; nicotinate; NMN; octanoate; ornithine; oxaloacetate; palmitate; palmitoleate; pectin; phenethyl acetate; phenylacetaldehyde; putrescine; pyridoxine; pyruvate; riboflavin; S-adenosyl-L-methionine; S-methyl-L-methionine; sn-glycero-3-phosphocholine; spermidine; spermine; stearate; succinate; sucrose; sulphite; taurine; TDP; thiamine; TMP; thymidine; tryptophol; uracil; urea; uridine; xanthosine; xylitol; zymosterol; 14-demethyllanosterol; ergosta-5,7,22,24(28)-tetraen-3beta-ol; butyrate.
Boundary reactions, extracellular, leaves the system: hexanoate; oleate; myristate; raffinose; melibiose.
Boundary reactions, extracellular, both ways: ammonium; D-glucose; H+; iron; oxygen; phosphate; potassium; sodium; sulphate; H2O.
Boundary reactions, cytoplasm, leaves the system: biomass.